Purine metabolism in Saccharomyces cerevisiae
Subsystem of Lahtvee2016 - Automatically generated model for S. cerevisiae - etoh20_3 (BioModels MODEL1511100002), a genome-scale metabolic model of Saccharomyces cerevisiae. It holds 19 reactions.

- ATP + L-aspartate + 1-(5-phospho-D-ribosyl)-5-amino-4-imidazolecarboxylate <-> ADP + (2S)-2-[5-amino-1-(5-phospho-beta-D-ribosyl)imidazole-4-carboxamido]succinic acid + phosphate in the cytosol. Phosphoribosylaminoimidazole-succinocarboxamide synthase (EC 6.3.2.6), no gene assigned.
- (2S)-2-[5-amino-1-(5-phospho-beta-D-ribosyl)imidazole-4-carboxamido]succinic acid <-> fumarate + 5-amino-1-(5-phospho-D-ribosyl)imidazole-4-carboxamide in the cytosol. Adenylosuccinate lyase (EC 4.3.2.2), no gene assigned.
- 10-formyltetrahydrofolate + 5-amino-1-(5-phospho-D-ribosyl)imidazole-4-carboxamide <-> 5-formamido-1-(5-phospho-D-ribosyl)imidazole-4-carboxamide + tetrahydrofolate in the cytosol. Phosphoribosylaminoimidazolecarboxamide formyltransferase (EC 2.1.2.3), no gene assigned.
- 5-formamido-1-(5-phospho-D-ribosyl)imidazole-4-carboxamide <-> IMP + H2O in the cytosol. IMP cyclohydrolase (EC 3.5.4.10), no gene assigned.
- IMP + GTP + L-aspartate -> GDP + N6-(1,2-dicarboxyethyl)-AMP + phosphate in the cytosol. Adenylosuccinate synthetase (EC 6.3.4.4), no gene assigned.
- N6-(1,2-dicarboxyethyl)-AMP <-> AMP + fumarate in the cytosol. Adenylosuccinate lyase (EC 4.3.2.2), no gene assigned.
- IMP + NAD(+) + H2O -> xanthosine 5'-phosphate + NADH in the cytosol. Probable inosine-5'-monophosphate dehydrogenase IMD3 (EC 1.1.1.205), no gene assigned.
- xanthosine 5'-phosphate + ATP + L-glutamine + H2O -> AMP + GMP + L-glutamate + diphosphate in the cytosol. GMP synthase [glutamine-hydrolyzing] (EC 6.3.5.2), no gene assigned.
- GMP + ATP <-> ADP + GDP in the cytosol. Guanylate kinase (EC 2.7.4.8), no gene assigned.
- GMP + dATP <-> GDP + dADP in the cytosol. Guanylate kinase (EC 2.7.4.8), no gene assigned.
- 1-(5-phospho-D-ribosyl)-5-amino-4-imidazolecarboxylate <-> 5-amino-1-(5-phospho-D-ribosyl)imidazole + CO2 in the cytosol. Phosphoribosylaminoimidazole carboxylase (EC 4.1.1.21), no gene assigned.
- L-glutamine + 5-phospho-alpha-D-ribose 1-diphosphate + H2O -> 5-phospho-D-ribosylamine + L-glutamate + diphosphate in the cytosol. Amidophosphoribosyltransferase (EC 2.4.2.14), no gene assigned.
- ATP + glycine + 5-phospho-D-ribosylamine <-> ADP + N(1)-(5-phospho-D-ribosyl)glycinamide + phosphate in the cytosol. Phosphoribosylamine--glycine ligase (EC 6.3.4.13), no gene assigned.
- 10-formyltetrahydrofolate + N(1)-(5-phospho-D-ribosyl)glycinamide -> tetrahydrofolate + N(2)-formyl-N(1)-(5-phospho-D-ribosyl)glycinamide in the cytosol. Phosphoribosylglycinamide formyltransferase (EC 2.1.2.2), no gene assigned.
- ATP + L-glutamine + N(2)-formyl-N(1)-(5-phospho-D-ribosyl)glycinamide + H2O -> ADP + L-glutamate + 2-formamido-N(1)-(5-phospho-D-ribosyl)acetamidine + phosphate in the cytosol. Phosphoribosylformylglycinamidine synthase (EC 6.3.5.3), no gene assigned.
- ATP + 2-formamido-N(1)-(5-phospho-D-ribosyl)acetamidine -> ADP + 5-amino-1-(5-phospho-D-ribosyl)imidazole + phosphate in the cytosol. Phosphoribosylformylglycinamidine cyclo-ligase (EC 6.3.3.1), no gene assigned.
- AMP + H2O -> IMP + NH3 in the cytosol. AMP deaminase (EC 3.5.4.6), no gene assigned.
- ADP + ATP -> P1,P4-bis(5'-adenosyl) tetraphosphate + phosphate in the cytosol. ATP adenylyltransferase (EC 2.7.7.53), no gene assigned.
- dGMP + ATP <-> dGDP + ADP in the cytosol. Guanylate kinase (EC 2.7.4.8), no gene assigned.